35703.153 (emmamglass/ProbioticsAndWomensHealth): Lipoic acid metabolism
Organism: Citrobacter amalonaticus
3 reactions and 3 genes.
The model file names no subsystems; reactions are grouped by the subsystem or pathway that their identifiers have in BiGG, VMH, KEGG or MetaCyc, so a group may be only a fragment of its pathway.
The model names genes by KEGG entries, such as ece:Z5988. These are probably homologs, not this organism's own genes.

reaction | equation | compartment | EC | gene rule | PMID
rxn15699_c: ATP:lipoate adenylyltransferase | (R)-Lipoic acid + ATP → PPi + Lipoyl-AMP | cytosol | 2.7.7.63 | ece:Z5988 or caf:AL524_06925 | -
rxn07585_c: rxn07585 | Lipoyl-AMP + Apoprotein ⇌ AMP + Protein N6-(lipoyl)lysine + 2 H+ | cytosol | 2.7.7.63 | ece:Z5988 or caf:AL524_06925 | -
rxn07580_c: octanoyl-[acp]:protein N6-octanoyltransferase | Apoprotein + Octanoyl-ACP ⇌ Protein N6-(octanoyl)lysine + H+ + ACP | cytosol | 2.3.1.181 | caf:AL524_19495 | -

Genes: ece:Z5988, caf:AL524_06925, caf:AL524_19495